YL2 (AGStecher/OMM12-Resource): D-xylose degradation I
Organism: Bifidobacterium animalis
7 reactions and 2 genes.

1. D-glucose aldose-ketose-isomerase, EC 5.3.1.5
   D-Glucose <-> D-Fructose  (cytosol)
   Genes: QQQ90440_1

2. D-glucose aldose-ketose-isomerase, EC 5.3.1.5
   beta-D-Glucose <-> D-Fructose  (cytosol)
   Genes: QQQ90440_1

3. alpha-D-Glucose aldose-ketose-isomerase, EC 5.3.1.5
   ALPHA-D-GLUCOSE <-> D-Fructose  (cytosol)
   Genes: QQQ90440_1

4. D-xylose aldose-ketose-isomerase, EC 5.3.1.5
   Xylose <-> D-Lyxulose  (cytosol)
   Genes: QQQ90440_1

5. ATP:D-xylulose 5-phosphotransferase, EC 2.7.1.17
   ATP + D-Lyxulose -> H+ + ADP + D-Xylulose5-phosphate  (cytosol)
   Genes: QQQ90429_1

6. D-xylose aldose-ketose-isomerase, EC 5.3.1.5
   alpha-D-Xylose <-> D-Lyxulose  (cytosol)
   Genes: QQQ90440_1

7. D-xylose aldose-ketose-isomerase, EC 5.3.1.5
   beta-D-Xylose <-> D-Lyxulose  (cytosol)
   Genes: QQQ90440_1

Genes: QQQ90440_1, QQQ90429_1